Cell Envelope Biosynthesis in Achromobacter xylosoxidans
Subsystem of Achromobacter xylosoxidans GCA_001815425.1 (cristalzucsd/Achromobacter_xylosoxidans), a genome-scale metabolic model of Achromobacter xylosoxidans. It holds 112 reactions and 63 genes.
The model file names no subsystems; reactions are grouped by the subsystem or pathway that their identifiers have in BiGG, VMH, KEGG or MetaCyc, so a group may be only a fragment of its pathway.

1. Phosphoglucosamine mutase, EC 5.4.2.10
   D-Glucosamine 1-phosphate <-> D-Glucosamine 6-phosphate  (cytoplasm)
   Genes: G_OFO58032__46__1

2. UTP-glucose-1-phosphate uridylyltransferase (irreversible), EC 2.7.7.9, 2.7.7.64
   H+ + UTP + D-Glucose 1-phosphate -> Diphosphate + UDPglucose  (cytoplasm)
   Genes: G_OFO63602__46__1

3. UDPglucose 6-dehydrogenase, EC 1.1.1.22
   2 Nicotinamide adenine dinucleotide + UDPglucose + H2O -> 3 H+ + 2 Nicotinamide adenine dinucleotide - reduced + UDP-D-glucuronate  (cytoplasm)
   Genes: G_OFO56824__46__1 or G_OFO68160__46__1

4. Undecaprenyl-phosphate glucose phosphotransferase
   UDPglucose + Undecaprenyl phosphate <-> Undecaprenol-diphosphate-glucose + UMP  (cytoplasm)
   Genes: G_OFO61985__46__1

5. Glucosamine-1-phosphate N-acetyltransferase, EC 2.3.1.4, 2.3.1.157
   D-Glucosamine 1-phosphate + Acetyl-CoA -> H+ + N-Acetyl-D-glucosamine 1-phosphate + Coenzyme A  (cytoplasm)
   Genes: G_OFO56826__46__1

6. UDP-N-acetylglucosamine diphosphorylase, EC 2.7.7.23
   H+ + N-Acetyl-D-glucosamine 1-phosphate + UTP -> Diphosphate + UDP-N-acetyl-D-glucosamine  (cytoplasm)
   Genes: G_OFO56826__46__1

7. UDP-N-acetylglucosamine 1-carboxyvinyltransferase, EC 2.5.1.7
   Phosphoenolpyruvate + UDP-N-acetyl-D-glucosamine -> Phosphate + UDP-N-acetyl-3-O-(1-carboxyvinyl)-D-glucosamine  (cytoplasm)
   Genes: G_OFO62516__46__1 or G_OFO56867__46__1

8. UDP-N-acetylenolpyruvoylglucosamine reductase, EC 1.3.1.98
   H+ + UDP-N-acetyl-3-O-(1-carboxyvinyl)-D-glucosamine + Nicotinamide adenine dinucleotide phosphate - reduced -> UDP-N-acetylmuramate + Nicotinamide adenine dinucleotide phosphate  (cytoplasm)
   Genes: G_OFO64060__46__1

9. UDP-N-acetylmuramoyl-L-alanine synthetase, EC 6.3.2.8
   UDP-N-acetylmuramate + ATP + L-Alanine -> H+ + ADP + Phosphate + UDP-N-acetylmuramoyl-L-alanine  (cytoplasm)
   Genes: G_OFO66097__46__1

10. UDP-N-acetylmuramoyl-L-alanyl-D-glutamate synthetase, EC 6.3.2.9
   ATP + UDP-N-acetylmuramoyl-L-alanine + D-Glutamate -> H+ + ADP + Phosphate + UDP-N-acetylmuramoyl-L-alanyl-D-glutamate  (cytoplasm)
   Genes: G_OFO65895__46__1

11. UDP-N-acetylmuramoyl-L-alanyl-D-glutamyl-meso-2,6-diaminopimelate synthetase, EC 6.3.2.13
   ATP + Meso-2,6-Diaminoheptanedioate + UDP-N-acetylmuramoyl-L-alanyl-D-glutamate -> H+ + ADP + Phosphate + UDP-N-acetylmuramoyl-L-alanyl-D-gamma-glutamyl-meso-2,6-diaminopimelate  (cytoplasm)
   Genes: G_OFO65897__46__1

12. UDP-N-acetylmuramoyl-L-alanyl-D-glutamyl-meso-2,6-diaminopimeloyl-D-alanyl-D-alanine synthetase, EC 6.3.2.10
   ATP + UDP-N-acetylmuramoyl-L-alanyl-D-gamma-glutamyl-meso-2,6-diaminopimelate + D-Alanyl-D-alanine -> H+ + ADP + Phosphate + UDP-N-acetylmuramoyl-L-alanyl-D-glutamyl-meso-2,6-diaminopimeloyl-D-alanyl-D-alanine  (cytoplasm)
   Genes: G_OFO65897__46__1

13. Phospho-N-acetylmuramoyl-pentapeptide-transferase (meso-2,6-diaminopimelate), EC 2.7.8.13
   UDP-N-acetylmuramoyl-L-alanyl-D-glutamyl-meso-2,6-diaminopimeloyl-D-alanyl-D-alanine + Undecaprenyl phosphate -> UMP + Undecaprenyl-diphospho-N-acetylmuramoyl-L-alanyl-D-glutamyl-meso-2,6-diaminopimeloyl-D-alanyl-D-alanine  (cytoplasm)
   Genes: G_OFO65896__46__1

14. UDP-N-acetylglucosamine-N-acetylmuramyl-(pentapeptide)pyrophosphoryl-undecaprenol N-acetylglucosamine transferase, EC 2.4.1.227
   Undecaprenyl-diphospho-N-acetylmuramoyl-L-alanyl-D-glutamyl-meso-2,6-diaminopimeloyl-D-alanyl-D-alanine + UDP-N-acetyl-D-glucosamine -> H+ + Undecaprenyl-diphospho-N-acetylmuramoyl-(N-acetylglucosamine)-L-ala-D-glu-meso-2,6-diaminopimeloyl-D-ala-D-ala + UDP  (cytoplasm)

15. UDP-N-acetylglucosamine:undecaprenylphosphate N-acetylglucosamine -1-phosphate transferase
   UDP-N-acetyl-D-glucosamine + Undecaprenyl phosphate -> UMP + Undecaprenyl diphospho N-acetyl-glucosamine  (cytoplasm)
   Genes: G_OFO64843__46__1

16. Mannose-1-phosphate guanylyltransferase (GDP), EC 2.7.7.22
   H+ + D-Mannose 1-phosphate + GDP -> Phosphate + GDP-D-mannose  (cytoplasm)
   Genes: G_OFO61986__46__1

17. GDP-D-mannose dehydratase, EC 4.2.1.47
   GDP-D-mannose -> H2O + GDP-4-dehydro-6-deoxy-D-mannose  (cytoplasm)
   Genes: G_OFO61988__46__1

18. GDP-4-dehydro-6-deoxy-D-mannose epimerase, EC 5
   GDP-4-dehydro-6-deoxy-D-mannose -> GDP-4-oxo-L-fucose  (cytoplasm)
   Genes: G_OFO61989__46__1

19. GDP-4-oxo-L-fucose reductase, EC 1.1.1.271
   H+ + GDP-4-oxo-L-fucose + Nicotinamide adenine dinucleotide phosphate - reduced -> Nicotinamide adenine dinucleotide phosphate + GDP-L-fucose  (cytoplasm)
   Genes: G_OFO61989__46__1

20. GDP-mannose mannosyl hydrolase
   GDP-D-mannose + H2O -> H+ + GDP + D-Mannose  (cytoplasm)
   Genes: G_OFO62040__46__1

21. Myo-inositol 1-phosphatase, EC 3.1.3.25
   1D-myo-Inositol 1-phosphate + H2O -> Phosphate + Myo-Inositol  (cytoplasm)
   Genes: G_OFO66075__46__1 or G_OFO60864__46__1

22. UDP-N-acetyl-D-mannosamine oxidoreductase, EC 1.1.1.336
   2 Nicotinamide adenine dinucleotide + UDP-N-acetyl-D-mannosamine + H2O -> 3 H+ + UDP-N-acetyl-D-mannosaminouronate + 2 Nicotinamide adenine dinucleotide - reduced  (cytoplasm)
   Genes: G_OFO64851__46__1

23. Fatty-acid-CoA ligase (hexadecanoate transport via vectoral Co-A coupling)
   Hexadecanoate (n-C16:0) [periplasm] + H+ [periplasm] + ATP [cytoplasm] + Coenzyme A [cytoplasm] -> H+ [cytoplasm] + Diphosphate [cytoplasm] + Palmitoyl-CoA (n-C16:0CoA) [cytoplasm] + AMP [cytoplasm]
   Genes: G_OFO66076__46__1 or G_OFO63944__46__1 or G_OFO63475__46__1 or G_OFO68628__46__1 or G_OFO68616__46__1 or G_OFO59921__46__1 or G_OFO58862__46__1 or G_OFO61629__46__1 or G_OFO62608__46__1 or G_OFO62033__46__1 or G_OFO62009__46__1 or G_OFO71229__46__1 or G_OFO71229__46__1 or G_OFO57884__46__1 or G_OFO72141__46__1 or G_OFO58404__46__1

24. Fatty-acid-CoA thioesterase (hexadecanoate), EC 3.1.2.22, 3.1.2.2
   Palmitoyl-CoA (n-C16:0CoA) + H2O -> H+ + Hexadecanoate (n-C16:0) + Coenzyme A  (cytoplasm)
   Genes: G_OFO72657__46__1

25. Acyl-[acyl-carrier-protein] synthetase  (n-C16:0), EC 6.2.1.20
   ATP + Hexadecanoate (n-C16:0) + Acyl carrier protein -> Diphosphate + AMP + Palmitoyl-ACP (n-C16:0ACP)  (cytoplasm)
   Genes: G_OFO70597__46__1

26. 3-oxoacyl-[acyl-carrier-protein] synthase (n-C18:0), EC 2.3.1.41
   H+ + Malonyl-[acyl-carrier protein] + Palmitoyl-ACP (n-C16:0ACP) -> 3-Oxooctadecanoyl-[acyl-carrier protein] + CO2 + Acyl carrier protein  (cytoplasm)
   Genes: G_OFO64386__46__1 or G_OFO64383__46__1 or G_OFO58370__46__1

27. 3-oxoacyl-[acyl-carrier-protein] reductase (n-C18:0), EC 1.1.1.100
   H+ + Nicotinamide adenine dinucleotide phosphate - reduced + 3-Oxooctadecanoyl-[acyl-carrier protein] <-> (R)-3-Hydroxyoctadecanoyl-[acyl-carrier protein] + Nicotinamide adenine dinucleotide phosphate  (cytoplasm)
   Genes: G_OFO70598__46__1 or G_OFO64385__46__1

28. 3-hydroxyacyl-[acyl-carrier-protein] dehydratase (n-C18:0), EC 4.2.1.61, 4.2.1.-, 2.3.1.-
   (R)-3-Hydroxyoctadecanoyl-[acyl-carrier protein] -> Trans-octadec-2-enoyl-[acyl-carrier protein] + H2O  (cytoplasm)
   Genes: G_OFO67505__46__1

29. Enoyl-[acyl-carrier-protein] reductase (NADH) (n-C18:0), EC 1.3.1.9
   H+ + Trans-octadec-2-enoyl-[acyl-carrier protein] + Nicotinamide adenine dinucleotide - reduced -> Nicotinamide adenine dinucleotide + Octadecanoyl-ACP (n-C18:0ACP)  (cytoplasm)
   Genes: G_OFO57169__46__1 or G_OFO67758__46__1 or G_OFO57962__46__1

30. Enoyl-[acyl-carrier-protein] reductase (NADPH) (n-C18:0), EC 1.3.1.10
   H+ + Trans-octadec-2-enoyl-[acyl-carrier protein] + Nicotinamide adenine dinucleotide phosphate - reduced -> Nicotinamide adenine dinucleotide phosphate + Octadecanoyl-ACP (n-C18:0ACP)  (cytoplasm)
   Genes: G_OFO71289__46__1 or G_OFO57963__46__1

31. Acyl-[acyl-carrier-protein] synthetase (n-C14:0), EC 6.2.1.20
   ATP + Tetradecanoate (n-C14:0) + Acyl carrier protein -> Diphosphate + AMP + Myristoyl-ACP (n-C14:0ACP)  (cytoplasm)
   Genes: G_OFO70597__46__1

32. 3-oxoacyl-[acyl-carrier-protein] synthase (n-C16:0), EC 2.3.1.86
   H+ + Malonyl-[acyl-carrier protein] + Myristoyl-ACP (n-C14:0ACP) -> 3-Oxohexadecanoyl-[acyl-carrier protein] + CO2 + Acyl carrier protein  (cytoplasm)
   Genes: G_OFO70596__46__1

33. 3-oxoacyl-[acyl-carrier-protein] reductase (n-C16:0), EC 2.3.1.86, 2.3.1.-, 2.3.1.85, 1.1.1.100
   H+ + Nicotinamide adenine dinucleotide phosphate - reduced + 3-Oxohexadecanoyl-[acyl-carrier protein] <-> Nicotinamide adenine dinucleotide phosphate + R-3-hydroxypalmitoyl-[acyl-carrier protein]  (cytoplasm)
   Genes: G_OFO70598__46__1

34. 3-hydroxyacyl-[acyl-carrier-protein] dehydratase (n-C16:0), EC 2.3.1.85, 2.3.1.86, 4.2.1.61, 4.2.1.59, 2.3.1.-
   R-3-hydroxypalmitoyl-[acyl-carrier protein] -> Trans-Hexadec-2-enoyl-[acyl-carrier protein] + H2O  (cytoplasm)
   Genes: G_OFO64384__46__1 or G_OFO67505__46__1

35. Enoyl-[acyl-carrier-protein] reductase (NADPH) (n-C16:0), EC 1.3.1.10
   H+ + Trans-Hexadec-2-enoyl-[acyl-carrier protein] + Nicotinamide adenine dinucleotide phosphate - reduced -> Nicotinamide adenine dinucleotide phosphate + Palmitoyl-ACP (n-C16:0ACP)  (cytoplasm)
   Genes: G_OFO57962__46__1

36. Enoyl-[acyl-carrier-protein] reductase (NADH) (n-C16:0), EC 1.3.1.9
   H+ + Trans-Hexadec-2-enoyl-[acyl-carrier protein] + Nicotinamide adenine dinucleotide - reduced -> Nicotinamide adenine dinucleotide + Palmitoyl-ACP (n-C16:0ACP)  (cytoplasm)
   Genes: G_OFO57169__46__1 or G_OFO67758__46__1 or G_OFO57962__46__1

37. Acyl-[acyl-carrier-protein] synthetase  (n-C14:1), EC 6.2.1.20
   ATP + Tetradecenoate (n-C14:1) + Acyl carrier protein -> Cis-tetradec-7-enoyl-[acyl-carrier protein] (n-C14:1) + Diphosphate + AMP  (cytoplasm)
   Genes: G_OFO70597__46__1

38. 3-oxoacyl-[acyl-carrier-protein] synthase (n-C16:1), EC 2.3.1.41
   H+ + Cis-tetradec-7-enoyl-[acyl-carrier protein] (n-C14:1) + Malonyl-[acyl-carrier protein] -> 3-oxo-cis-palm-9-eoyl-[acyl-carrier protein] + CO2 + Acyl carrier protein  (cytoplasm)
   Genes: G_OFO64386__46__1 or G_OFO64383__46__1 or G_OFO58370__46__1

39. 3-oxoacyl-[acyl-carrier-protein] reductase (n-C16:1), EC 1.1.1.100
   H+ + 3-oxo-cis-palm-9-eoyl-[acyl-carrier protein] + Nicotinamide adenine dinucleotide phosphate - reduced -> (R)-3-hydroxy-cis-palm-9-eoyl-[acyl-carrier protein] + Nicotinamide adenine dinucleotide phosphate  (cytoplasm)
   Genes: G_OFO70598__46__1 or G_OFO64385__46__1

40. 3-hydroxyacyl-[acyl-carrier-protein] dehydratase (n-C16:1), EC 4.2.1.61
   (R)-3-hydroxy-cis-palm-9-eoyl-[acyl-carrier protein] -> Trans-3-cis-9-palmitoleoyl-[acyl-carrier protein] + H2O  (cytoplasm)
   Genes: G_OFO67505__46__1

41. Enoyl-[acyl-carrier-protein] reductase (NADH) (n-C16:1), EC 1.3.1.9
   H+ + Trans-3-cis-9-palmitoleoyl-[acyl-carrier protein] + Nicotinamide adenine dinucleotide - reduced -> Nicotinamide adenine dinucleotide + Cis-hexadec-9-enoyl-[acyl-carrier protein] (n-C16:1)  (cytoplasm)
   Genes: G_OFO57169__46__1 or G_OFO67758__46__1 or G_OFO57962__46__1

42. 3-oxoacyl-[acyl-carrier-protein] synthase (n-C18:1), EC 2.3.1.179
   H+ + Cis-hexadec-9-enoyl-[acyl-carrier protein] (n-C16:1) + Malonyl-[acyl-carrier protein] -> 3-oxo-cis-vacc-11-enoyl-[acyl-carrier protein] + CO2 + Acyl carrier protein  (cytoplasm)
   Genes: G_OFO70596__46__1

43. 3-oxoacyl-[acyl-carrier-protein] reductase (n-C18:1), EC 1.1.1.100
   H+ + 3-oxo-cis-vacc-11-enoyl-[acyl-carrier protein] + Nicotinamide adenine dinucleotide phosphate - reduced -> Nicotinamide adenine dinucleotide phosphate + (R)-3-hydroxy-cis-vacc-11-enoyl-[acyl-carrier protein]  (cytoplasm)
   Genes: G_OFO70598__46__1 or G_OFO64385__46__1

44. 3-hydroxyacyl-[acyl-carrier-protein] dehydratase (n-C18:1), EC 4.2.1.61
   (R)-3-hydroxy-cis-vacc-11-enoyl-[acyl-carrier protein] -> Trans-3-cis-11-vacceoyl-[acyl-carrier protein] + H2O  (cytoplasm)
   Genes: G_OFO67505__46__1

45. Enoyl-[acyl-carrier-protein] reductase (NADH) (n-C18:1), EC 1.3.1.9
   H+ + Trans-3-cis-11-vacceoyl-[acyl-carrier protein] + Nicotinamide adenine dinucleotide - reduced -> Nicotinamide adenine dinucleotide + Cis-octadec-11-enoyl-[acyl-carrier protein] (n-C18:1)  (cytoplasm)
   Genes: G_OFO57169__46__1 or G_OFO67758__46__1 or G_OFO57962__46__1

46. Enoyl-[acyl-carrier-protein] reductase (NADPH) (n-C18:1), EC 1.3.1.10
   H+ + Trans-3-cis-11-vacceoyl-[acyl-carrier protein] + Nicotinamide adenine dinucleotide phosphate - reduced -> Nicotinamide adenine dinucleotide phosphate + Cis-octadec-11-enoyl-[acyl-carrier protein] (n-C18:1)  (cytoplasm)
   Genes: G_OFO57962__46__1

47. Acyl-[acyl-carrier-protein] synthetase  (n-C16:1)
   Hexadecenoate (n-C16:1) + ATP + Acyl carrier protein -> Cis-hexadec-9-enoyl-[acyl-carrier protein] (n-C16:1) + Diphosphate + AMP  (cytoplasm)
   Genes: G_OFO70597__46__1

48. Acyl-[acyl-carrier-protein] synthetase  (n-C18:1)
   Octadecenoate (n-C18:1) + ATP + Acyl carrier protein -> Diphosphate + Cis-octadec-11-enoyl-[acyl-carrier protein] (n-C18:1) + AMP  (cytoplasm)
   Genes: G_OFO70597__46__1

49. Acyl-[acyl-carrier-protein] synthetase  (n-C10:0), EC 6.2.1.20
   Decanoate (n-C10:0) + ATP + Acyl carrier protein -> Diphosphate + Decanoyl-ACP (n-C10:0ACP) + AMP  (cytoplasm)
   Genes: G_OFO69880__46__1

50. 3-oxoacyl-[acyl-carrier-protein] synthase (n-C12:0), EC 2.3.1.86
   H+ + Decanoyl-ACP (n-C10:0ACP) + Malonyl-[acyl-carrier protein] -> 3-Oxododecanoyl-[acyl-carrier protein] + CO2 + Acyl carrier protein  (cytoplasm)
   Genes: G_OFO70596__46__1

51. 3-oxoacyl-[acyl-carrier-protein] reductase (n-C12:0), EC 2.3.1.86, 2.3.1.-, 2.3.1.85, 1.1.1.100
   H+ + Nicotinamide adenine dinucleotide phosphate - reduced + 3-Oxododecanoyl-[acyl-carrier protein] <-> Nicotinamide adenine dinucleotide phosphate + (R)-3-Hydroxydodecanoyl-[acyl-carrier protein]  (cytoplasm)
   Genes: G_OFO70598__46__1

52. 3-hydroxyacyl-[acyl-carrier-protein] dehydratase (n-C12:0), EC 2.3.1.85, 4.2.1.58, 4.2.1.60, 2.3.1.86, 4.2.1.61, 4.2.1.59, 2.3.1.-
   (R)-3-Hydroxydodecanoyl-[acyl-carrier protein] -> H2O + Trans-Dodec-2-enoyl-[acyl-carrier protein]  (cytoplasm)
   Genes: G_OFO67505__46__1

53. Enoyl-[acyl-carrier-protein] reductase (NADPH) (n-C12:0), EC 2.3.1.86
   H+ + Trans-Dodec-2-enoyl-[acyl-carrier protein] + Nicotinamide adenine dinucleotide phosphate - reduced -> Nicotinamide adenine dinucleotide phosphate + Dodecanoyl-ACP (n-C12:0ACP)  (cytoplasm)
   Genes: G_OFO57962__46__1

54. 3-oxoacyl-[acyl-carrier-protein] synthase (n-C14:0), EC 2.3.1.86
   H+ + Dodecanoyl-ACP (n-C12:0ACP) + Malonyl-[acyl-carrier protein] -> 3-Oxotetradecanoyl-[acyl-carrier protein] + CO2 + Acyl carrier protein  (cytoplasm)
   Genes: G_OFO70596__46__1

55. 3-oxoacyl-[acyl-carrier-protein] reductase (n-C14:0), EC 2.3.1.86, 2.3.1.-, 2.3.1.85, 1.1.1.100
   H+ + Nicotinamide adenine dinucleotide phosphate - reduced + 3-Oxotetradecanoyl-[acyl-carrier protein] <-> Nicotinamide adenine dinucleotide phosphate + (R)-3-Hydroxytetradecanoyl-[acyl-carrier protein]  (cytoplasm)
   Genes: G_OFO70598__46__1

56. 3-hydroxyacyl-[acyl-carrier-protein] dehydratase (n-C14:0), EC 2.3.1.85, 2.3.1.86, 4.2.1.61, 4.2.1.59, 2.3.1.-
   (R)-3-Hydroxytetradecanoyl-[acyl-carrier protein] -> H2O + Trans-Tetradec-2-enoyl-[acyl-carrier protein]  (cytoplasm)
   Genes: G_OFO64384__46__1 or G_OFO67505__46__1

57. Enoyl-[acyl-carrier-protein] reductase (NADH) (n-C14:0), EC 2.3.1.-
   H+ + Trans-Tetradec-2-enoyl-[acyl-carrier protein] + Nicotinamide adenine dinucleotide - reduced -> Nicotinamide adenine dinucleotide + Myristoyl-ACP (n-C14:0ACP)  (cytoplasm)
   Genes: G_OFO57962__46__1

58. Enoyl-[acyl-carrier-protein] reductase (NADPH) (n-C14:0), EC 2.3.1.86
   H+ + Trans-Tetradec-2-enoyl-[acyl-carrier protein] + Nicotinamide adenine dinucleotide phosphate - reduced -> Nicotinamide adenine dinucleotide phosphate + Myristoyl-ACP (n-C14:0ACP)  (cytoplasm)
   Genes: G_OFO57962__46__1

59. Acyl-[acyl-carrier-protein] synthetase  (n-C8:0), EC 6.2.1.
   Octanoate (n-C8:0) + ATP + Acyl carrier protein -> Diphosphate + Octanoyl-ACP (n-C8:0ACP) + AMP  (cytoplasm)
   Genes: G_OFO70597__46__1 and G_OFO66762__46__1

60. 3-oxoacyl-[acyl-carrier-protein] synthase (n-C10:0), EC 2.3.1.86
   H+ + Octanoyl-ACP (n-C8:0ACP) + Malonyl-[acyl-carrier protein] -> 3-Oxodecanoyl-[acyl-carrier protein] + CO2 + Acyl carrier protein  (cytoplasm)
   Genes: G_OFO70596__46__1

61. 3-oxoacyl-[acyl-carrier-protein] reductase (n-C10:0), EC 2.3.1.86, 2.3.1.-, 2.3.1.85, 1.1.1.100
   H+ + 3-Oxodecanoyl-[acyl-carrier protein] + Nicotinamide adenine dinucleotide phosphate - reduced <-> Nicotinamide adenine dinucleotide phosphate + (R)-3-Hydroxydecanoyl-[acyl-carrier protein]  (cytoplasm)
   Genes: G_OFO70598__46__1 or G_OFO64385__46__1

62. 3-hydroxyacyl-[acyl-carrier-protein] dehydratase (n-C10:0), EC 2.3.1.85, 4.2.1.58, 4.2.1.60, 2.3.1.86, 4.2.1.61, 4.2.1.59, 2.3.1.-
   (R)-3-Hydroxydecanoyl-[acyl-carrier protein] -> Trans-Dec-2-enoyl-[acyl-carrier protein] + H2O  (cytoplasm)
   Genes: G_OFO64384__46__1 or G_OFO67505__46__1

63. Enoyl-[acyl-carrier-protein] reductase (NADPH) (n-C10:0), EC 2.3.1.86
   H+ + Trans-Dec-2-enoyl-[acyl-carrier protein] + Nicotinamide adenine dinucleotide phosphate - reduced -> Nicotinamide adenine dinucleotide phosphate + Decanoyl-ACP (n-C10:0ACP)  (cytoplasm)
   Genes: G_OFO57962__46__1

64. Enoyl-[acyl-carrier-protein] reductase (NADH) (n-C10:0), EC 2.3.1.-
   H+ + Trans-Dec-2-enoyl-[acyl-carrier protein] + Nicotinamide adenine dinucleotide - reduced -> Nicotinamide adenine dinucleotide + Decanoyl-ACP (n-C10:0ACP)  (cytoplasm)
   Genes: G_OFO57962__46__1

65. Acyl-[acyl-carrier-protein] synthetase  (n-C18:0), EC 6.2.1.20
   Octadecanoate (n-C18:0) + ATP + Acyl carrier protein -> Diphosphate + Octadecanoyl-ACP (n-C18:0ACP) + AMP  (cytoplasm)
   Genes: G_OFO70597__46__1

66. Acyl-[acyl-carrier-protein] synthetase  (n-C12:0), EC 6.2.1.
   ATP + Dodecanoate (n-C12:0) + Acyl carrier protein -> Diphosphate + Dodecanoyl-ACP (n-C12:0ACP) + AMP  (cytoplasm)
   Genes: G_OFO70597__46__1

67. Enoyl-[acyl-carrier-protein] reductase (NADH) (n-C12:0), EC 2.3.1.-
   H+ + Trans-Dodec-2-enoyl-[acyl-carrier protein] + Nicotinamide adenine dinucleotide - reduced -> Nicotinamide adenine dinucleotide + Dodecanoyl-ACP (n-C12:0ACP)  (cytoplasm)
   Genes: G_OFO57962__46__1

68. Enoyl-[acyl-carrier-protein] reductase (NADPH) (n-C16:1), EC 1.3.1.10
   H+ + Trans-3-cis-9-palmitoleoyl-[acyl-carrier protein] + Nicotinamide adenine dinucleotide phosphate - reduced -> Cis-hexadec-9-enoyl-[acyl-carrier protein] (n-C16:1) + Nicotinamide adenine dinucleotide phosphate  (cytoplasm)
   Genes: G_OFO57962__46__1

69. Fatty-acid-CoA ligase (octadecanoate transport via vectoral Co-A coupling)
   H+ [periplasm] + ATP [cytoplasm] + Octadecanoate (n-C18:0) [periplasm] + Coenzyme A [cytoplasm] -> H+ [cytoplasm] + Diphosphate [cytoplasm] + Stearoyl-CoA (n-C18:0CoA) [cytoplasm] + AMP [cytoplasm]
   Genes: G_OFO66076__46__1 or G_OFO63944__46__1 or G_OFO63475__46__1 or G_OFO68628__46__1 or G_OFO68616__46__1 or G_OFO59921__46__1 or G_OFO58862__46__1 or G_OFO61629__46__1 or G_OFO62608__46__1 or G_OFO62033__46__1 or G_OFO62009__46__1 or G_OFO71229__46__1 or G_OFO71229__46__1 or G_OFO57884__46__1 or G_OFO72141__46__1 or G_OFO58404__46__1

70. Fatty-acid-CoA thioesterase (octadecanoate), EC 3.1.2.2
   H2O + Stearoyl-CoA (n-C18:0CoA) -> H+ + Octadecanoate (n-C18:0) + Coenzyme A  (cytoplasm)
   Genes: G_OFO66604__46__1

71. Undecaprenyl-diphosphatase
   Undecaprenyl diphosphate + H2O -> H+ + Phosphate + Undecaprenyl phosphate  (cytoplasm)
   Genes: G_OFO66641__46__1 or G_OFO60877__46__1

72. Undecaprenyl-diphosphatase (periplasm)
   Undecaprenyl diphosphate + H2O -> H+ + Undecaprenyl phosphate + Phosphate  (periplasm)
   Genes: G_OFO66641__46__1 or G_OFO60877__46__1

73. D-alanine-D-alanine ligase (reversible), EC 6.3.2.4
   ATP + 2 D-Alanine <-> H+ + ADP + Phosphate + D-Alanyl-D-alanine  (cytoplasm)
   Genes: G_OFO66096__46__1

74. 3-oxoacyl-[acyl-carrier-protein] synthase (n-C12:1), EC 2.3.1.41
   H+ + Malonyl-[acyl-carrier protein] + Cis-dec-3-enoyl-[acyl-carrier protein] (n-C10:1) -> 3-oxo-cis-dodec-5-enoyl-[acyl-carrier protein] + CO2 + Acyl carrier protein  (cytoplasm)
   Genes: G_OFO64386__46__1 or G_OFO64383__46__1 or G_OFO58370__46__1

75. 3-oxoacyl-[acyl-carrier-protein] reductase (n-C12:1), EC 1.1.1.100
   3-oxo-cis-dodec-5-enoyl-[acyl-carrier protein] + H+ + Nicotinamide adenine dinucleotide phosphate - reduced -> Nicotinamide adenine dinucleotide phosphate + (R)-3-hydroxy-cis-dodec-5-enoyl-[acyl-carrier protein]  (cytoplasm)
   Genes: G_OFO70598__46__1 or G_OFO64385__46__1

76. 3-hydroxyacyl-[acyl-carrier-protein] dehydratase (n-C12:1), EC 4.2.1.61
   (R)-3-hydroxy-cis-dodec-5-enoyl-[acyl-carrier protein] -> Trans-3-cis-5-dodecenoyl-[acyl-carrier protein] + H2O  (cytoplasm)
   Genes: G_OFO67505__46__1

77. Enoyl-[acyl-carrier-protein] reductase (NADPH) (n-C12:1), EC 1.3.1.10
   H+ + Trans-3-cis-5-dodecenoyl-[acyl-carrier protein] + Nicotinamide adenine dinucleotide phosphate - reduced -> Nicotinamide adenine dinucleotide phosphate + Cis-dodec-5-enoyl-[acyl-carrier protein] (n-C12:1)  (cytoplasm)
   Genes: G_OFO57962__46__1

78. 3-oxoacyl-[acyl-carrier-protein] synthase (n-C14:1), EC 2.3.1.41
   H+ + Cis-dodec-5-enoyl-[acyl-carrier protein] (n-C12:1) + Malonyl-[acyl-carrier protein] -> CO2 + 3-oxo-cis-myristol-7-eoyl-[acyl-carrier protein] + Acyl carrier protein  (cytoplasm)
   Genes: G_OFO64386__46__1 or G_OFO64383__46__1 or G_OFO58370__46__1

79. 3-oxoacyl-[acyl-carrier-protein] reductase (n-C14:1), EC 1.1.1.100
   H+ + Nicotinamide adenine dinucleotide phosphate - reduced + 3-oxo-cis-myristol-7-eoyl-[acyl-carrier protein] -> Nicotinamide adenine dinucleotide phosphate + (R)-3-hydroxy-cis-myristol-7-eoyl-[acyl-carrier protein]  (cytoplasm)
   Genes: G_OFO70598__46__1 or G_OFO64385__46__1

80. 3-hydroxyacyl-[acyl-carrier-protein] dehydratase (n-C14:1), EC 4.2.1.61
   (R)-3-hydroxy-cis-myristol-7-eoyl-[acyl-carrier protein] -> Trans-3-cis-7-myristoleoyl-[acyl-carrier protein] + H2O  (cytoplasm)
   Genes: G_OFO67505__46__1

81. Enoyl-[acyl-carrier-protein] reductase (NADPH) (n-C14:1), EC 1.3.1.10
   H+ + Trans-3-cis-7-myristoleoyl-[acyl-carrier protein] + Nicotinamide adenine dinucleotide phosphate - reduced -> Cis-tetradec-7-enoyl-[acyl-carrier protein] (n-C14:1) + Nicotinamide adenine dinucleotide phosphate  (cytoplasm)
   Genes: G_OFO57962__46__1

82. Enoyl-[acyl-carrier-protein] reductase (NADH) (n-C14:1), EC 1.3.1.9
   H+ + Trans-3-cis-7-myristoleoyl-[acyl-carrier protein] + Nicotinamide adenine dinucleotide - reduced -> Nicotinamide adenine dinucleotide + Cis-tetradec-7-enoyl-[acyl-carrier protein] (n-C14:1)  (cytoplasm)
   Genes: G_OFO57169__46__1 or G_OFO67758__46__1 or G_OFO57962__46__1

83. Enoyl-[acyl-carrier-protein] reductase (NADH) (n-C12:1), EC 1.3.1.9
   H+ + Trans-3-cis-5-dodecenoyl-[acyl-carrier protein] + Nicotinamide adenine dinucleotide - reduced -> Nicotinamide adenine dinucleotide + Cis-dodec-5-enoyl-[acyl-carrier protein] (n-C12:1)  (cytoplasm)
   Genes: G_OFO57169__46__1 or G_OFO67758__46__1 or G_OFO57962__46__1

84. 3-oxoacyl-[acyl-carrier-protein] reductase (n-C4:0), EC 1.1.1.100
   H+ + Acetoacetyl-ACP + Nicotinamide adenine dinucleotide phosphate - reduced <-> Nicotinamide adenine dinucleotide phosphate + (3R)-3-Hydroxyacyl-[acyl-carrier protein]  (cytoplasm)
   Genes: G_OFO70598__46__1 or G_OFO64385__46__1

85. 3-hydroxyacyl-[acyl-carrier-protein] dehydratase (n-C4:0), EC 4.2.1.58
   (3R)-3-Hydroxyacyl-[acyl-carrier protein] -> H2O + But-2-enoyl-[acyl-carrier protein]  (cytoplasm)
   Genes: G_OFO67505__46__1

86. Enoyl-[acyl-carrier-protein] reductase (NADPH) (n-C4:0), EC 2.3.1.86
   H+ + Nicotinamide adenine dinucleotide phosphate - reduced + But-2-enoyl-[acyl-carrier protein] -> Butyryl-ACP (n-C4:0ACP) + Nicotinamide adenine dinucleotide phosphate  (cytoplasm)
   Genes: G_OFO57962__46__1

87. 3-oxoacyl-[acyl-carrier-protein] synthase (n-C6:0), EC 2.3.1.86
   H+ + Butyryl-ACP (n-C4:0ACP) + Malonyl-[acyl-carrier protein] -> 3-Oxohexanoyl-[acyl-carrier protein] + CO2 + Acyl carrier protein  (cytoplasm)
   Genes: G_OFO70596__46__1

88. 3-oxoacyl-[acyl-carrier-protein] reductase (n-C6:0), EC 2.3.1.86, 2.3.1.-, 2.3.1.85, 1.1.1.100
   3-Oxohexanoyl-[acyl-carrier protein] + H+ + Nicotinamide adenine dinucleotide phosphate - reduced <-> Nicotinamide adenine dinucleotide phosphate + (R)-3-Hydroxyhexanoyl-[acyl-carrier protein]  (cytoplasm)
   Genes: G_OFO70598__46__1 or G_OFO64385__46__1

89. 3-hydroxyacyl-[acyl-carrier-protein] dehydratase (n-C6:0), EC 2.3.1.85, 4.2.1.58, 2.3.1.86, 4.2.1.59, 2.3.1.-
   (R)-3-Hydroxyhexanoyl-[acyl-carrier protein] -> Trans-Hex-2-enoyl-[acyl-carrier protein] + H2O  (cytoplasm)
   Genes: G_OFO64384__46__1 or G_OFO67505__46__1

90. Enoyl-[acyl-carrier-protein] reductase (NADPH) (n-C6:0), EC 2.3.1.86
   H+ + Trans-Hex-2-enoyl-[acyl-carrier protein] + Nicotinamide adenine dinucleotide phosphate - reduced -> Hexanoyl-ACP (n-C6:0ACP) + Nicotinamide adenine dinucleotide phosphate  (cytoplasm)
   Genes: G_OFO57962__46__1

91. 3-oxoacyl-[acyl-carrier-protein] synthase (n-C8:0), EC 2.3.1.86
   H+ + Hexanoyl-ACP (n-C6:0ACP) + Malonyl-[acyl-carrier protein] -> CO2 + 3-Oxooctanoyl-[acyl-carrier protein] + Acyl carrier protein  (cytoplasm)
   Genes: G_OFO70596__46__1

92. 3-oxoacyl-[acyl-carrier-protein] reductase (n-C8:0), EC 2.3.1.86, 2.3.1.-, 2.3.1.85, 1.1.1.100
   H+ + Nicotinamide adenine dinucleotide phosphate - reduced + 3-Oxooctanoyl-[acyl-carrier protein] <-> (R)-3-Hydroxyoctanoyl-[acyl-carrier protein] + Nicotinamide adenine dinucleotide phosphate  (cytoplasm)
   Genes: G_OFO70598__46__1 or G_OFO64385__46__1

93. 3-hydroxyacyl-[acyl-carrier-protein] dehydratase (n-C8:0), EC 2.3.1.85, 4.2.1.58, 2.3.1.86, 4.2.1.61, 4.2.1.59, 2.3.1.-
   (R)-3-Hydroxyoctanoyl-[acyl-carrier protein] -> Trans-Oct-2-enoyl-[acyl-carrier protein] + H2O  (cytoplasm)
   Genes: G_OFO67505__46__1

94. Enoyl-[acyl-carrier-protein] reductase (NADPH) (n-C8:0), EC 2.3.1.86
   H+ + Trans-Oct-2-enoyl-[acyl-carrier protein] + Nicotinamide adenine dinucleotide phosphate - reduced -> Nicotinamide adenine dinucleotide phosphate + Octanoyl-ACP (n-C8:0ACP)  (cytoplasm)
   Genes: G_OFO57962__46__1

95. Enoyl-[acyl-carrier-protein] reductase (NADH) (n-C8:0), EC 2.3.1.-
   H+ + Trans-Oct-2-enoyl-[acyl-carrier protein] + Nicotinamide adenine dinucleotide - reduced -> Nicotinamide adenine dinucleotide + Octanoyl-ACP (n-C8:0ACP)  (cytoplasm)
   Genes: G_OFO57962__46__1

96. Enoyl-[acyl-carrier-protein] reductase (NADH) (n-C6:0), EC 2.3.1.-
   H+ + Trans-Hex-2-enoyl-[acyl-carrier protein] + Nicotinamide adenine dinucleotide - reduced -> Hexanoyl-ACP (n-C6:0ACP) + Nicotinamide adenine dinucleotide  (cytoplasm)
   Genes: G_OFO57962__46__1

97. Enoyl-[acyl-carrier-protein] reductase (NADH) (n-C4:0), EC 2.3.1.-
   H+ + But-2-enoyl-[acyl-carrier protein] + Nicotinamide adenine dinucleotide - reduced -> Nicotinamide adenine dinucleotide + Butyryl-ACP (n-C4:0ACP)  (cytoplasm)
   Genes: G_OFO57962__46__1

98. ?-D-xyloside xylohydrolase
   Isoprimeverose + H2O -> D-Glucose + D-Xylose  (cytoplasm)
   Genes: G_OFO66073__46__1

99. Glutamine-fructose-6-phosphate transaminase, EC 2.6.1.16
   L-Glutamine + D-Fructose 6-phosphate -> L-Glutamate + D-Glucosamine 6-phosphate  (cytoplasm)
   Genes: G_OFO56821__46__1

100. Glutamate racemase, EC 5.1.1.3
   D-Glutamate <-> L-Glutamate  (cytoplasm)
   Genes: G_OFO68981__46__1

101. Fatty-acid-CoA ligase (octanoate transport via vectoral Co-A coupling)
   H+ [periplasm] + ATP [cytoplasm] + Octanoate (n-C8:0) [periplasm] + Coenzyme A [cytoplasm] -> H+ [cytoplasm] + Octanoyl-CoA (n-C8:0CoA) [cytoplasm] + Diphosphate [cytoplasm] + AMP [cytoplasm]
   Genes: G_OFO57884__46__1 or G_OFO62009__46__1

102. Fatty-acid-CoA ligase (hexanoate transport via vectoral Co-A coupling)
   H+ [periplasm] + ATP [cytoplasm] + Hexanoate (n-C6:0) [periplasm] + Coenzyme A [cytoplasm] -> H+ [cytoplasm] + Diphosphate [cytoplasm] + Hexanoyl-CoA (n-C6:0CoA) [cytoplasm] + AMP [cytoplasm]
   Genes: G_OFO57884__46__1 or G_OFO62009__46__1

103. Fatty-acid-CoA ligase (decanoate transport via vectoral Co-A coupling)
   H+ [periplasm] + ATP [cytoplasm] + Coenzyme A [cytoplasm] + Decanoate (n-C10:0) [periplasm] -> H+ [cytoplasm] + Diphosphate [cytoplasm] + Decanoyl-CoA (n-C10:0CoA) [cytoplasm] + AMP [cytoplasm]
   Genes: G_OFO57884__46__1 or G_OFO62009__46__1

104. Fatty-acid-CoA thioesterase (decanoate), EC 3.1.2.2
   H2O + Decanoyl-CoA (n-C10:0CoA) -> Decanoate (n-C10:0) + H+ + Coenzyme A  (cytoplasm)
   Genes: G_OFO67765__46__1

105. Fatty-acid-CoA ligase (dodecanoate transport via vectoral Co-A coupling)
   H+ [periplasm] + ATP [cytoplasm] + Dodecanoate (n-C12:0) [periplasm] + Coenzyme A [cytoplasm] -> H+ [cytoplasm] + Dodecanoyl-CoA (n-C12:0CoA) [cytoplasm] + Diphosphate [cytoplasm] + AMP [cytoplasm]
   Genes: G_OFO57884__46__1 or G_OFO62009__46__1

106. Fatty-acid-CoA thioesterase (dodecanoate), EC 3.1.2.2
   Dodecanoyl-CoA (n-C12:0CoA) + H2O -> H+ + Dodecanoate (n-C12:0) + Coenzyme A  (cytoplasm)

107. Fatty-acid-CoA ligase (octadecenoate transport via vectoral Co-A coupling)
   Octadecenoate (n-C18:1) [periplasm] + H+ [periplasm] + ATP [cytoplasm] + Coenzyme A [cytoplasm] -> H+ [cytoplasm] + Octadecenoyl-CoA (n-C18:1CoA) [cytoplasm] + Diphosphate [cytoplasm] + AMP [cytoplasm]
   Genes: G_OFO57884__46__1 or G_OFO62009__46__1

108. Fatty-acid-CoA ligase (tetradecenoate transport via vectoral Co-A coupling)
   H+ [periplasm] + ATP [cytoplasm] + Tetradecenoate (n-C14:1) [periplasm] + Coenzyme A [cytoplasm] -> H+ [cytoplasm] + Tetradecenoyl-CoA (n-C14:1CoA) [cytoplasm] + Diphosphate [cytoplasm] + AMP [cytoplasm]
   Genes: G_OFO57884__46__1 or G_OFO62009__46__1

109. Fatty-acid-CoA ligase (hexadecenoate transport via vectoral Co-A coupling)
   H+ [periplasm] + ATP [cytoplasm] + Coenzyme A [cytoplasm] + Hexadecenoate (n-C16:1) [periplasm] -> H+ [cytoplasm] + Hexadecenoyl-CoA (n-C16:1CoA) [cytoplasm] + Diphosphate [cytoplasm] + AMP [cytoplasm]
   Genes: G_OFO57884__46__1 or G_OFO62009__46__1

110. Fatty-acid-CoA thioesterase (hexadecenoate)
   Hexadecenoyl-CoA (n-C16:1CoA) + H2O -> H+ + Hexadecenoate (n-C16:1) + Coenzyme A  (cytoplasm)
   Genes: G_OFO72657__46__1

111. Glucose-1-phosphate thymidylyltransferase, EC 2.7.7.24
   H+ + DTTP + D-Glucose 1-phosphate -> Diphosphate + DTDPglucose  (cytoplasm)
   Genes: G_OFO66507__46__1

112. DTDP-4-dehydrorhamnose reductase, EC 1.1.1.133
   H+ + Nicotinamide adenine dinucleotide phosphate - reduced + DTDP-4-dehydro-6-deoxy-L-mannose -> Nicotinamide adenine dinucleotide phosphate + DTDP-L-rhamnose  (cytoplasm)
   Genes: G_OFO57654__46__1